4-aminobutanoate degradation V in an organism or community that the file does not name
Subsystem of C_acetobutylicum (DriesClose/Validation-PaRMMoSaHN), a genome-scale metabolic model of an organism or community that the file does not name. It holds 9 reactions and 11 genes.

reaction | equation | compartment | EC | gene rule | PMID
4-Hydroxybutanoate:NAD+ oxidoreductase | NAD + 4-Hydroxybutanoate <=> H+ + NADH + 4-Oxobutanoate | cytosol | 1.1.1.61 | BCPNCO_08160 | -
Butyryl-CoA dehydrogenase (Etf complex) | 2 NADH + Crotonyl-CoA + 2 Oxidizedferredoxin => 2 NAD + Butyryl-CoA + 2 Reducedferredoxin | cytosol | 1.3.1.109 | (BCPNCO_12975 or BCPNCO_13890) and (BCPNCO_12980 or BCPNCO_13895) | -
Butanoyl-CoA:acetate CoA-transferase | Acetate + Butyryl-CoA <=> Acetyl-CoA + Butyrate | cytosol | 2.8.3.8 | BCPNCO_19940 and BCPNCO_19945 | -
Acetoacetyl-CoA:acetate CoA-transferase | Acetate + Acetoacetyl-CoA <=> Acetyl-CoA + Acetoacetate | cytosol | 2.8.3.8 | BCPNCO_19940 and BCPNCO_19945 | -
3-hydroxy-5-oxohexanoyl-CoA:acetate CoA-transferase | H+ + Acetyl-CoA + 3-Hydroxy-5-oxohexanoate <=> Acetate + 3-Hydroxy-5-oxohexanoyl-CoA | cytosol | 2.8.3.8 | BCPNCO_19940 and BCPNCO_19945 | -
Acyl-CoA:acetate CoA-transferase | Acetate + Acyl-CoA => H+ + Acetyl-CoA + Alkanate | cytosol | 2.8.3.8 | BCPNCO_19940 and BCPNCO_19945 | -
Acetyl-CoA:hexanoate-CoA transferase | Acetyl-CoA + Hexanoate <=> Acetate + Hexanoyl-CoA | cytosol | 2.8.3.8 | BCPNCO_19940 and BCPNCO_19945 | -
L-Glutamate:NAD+ oxidoreductase (deaminating) | H2O + NAD + L-Glutamate <=> H+ + NH3 + NADH + 2-Oxoglutarate | cytosol | 1.4.1.3 | BCPNCO_03940 | -
beta-alanine:2-oxoglutarate aminotransferase | 2-Oxoglutarate + beta-Alanine <=> L-Glutamate + 3-Oxopropanoate | cytosol | 2.6.1.120 | BCPNCO_02075 or BCPNCO_07120 or BCPNCO_07445 | -